Purine metabolism in Staphylococcus aureus (strain MRSA252)
Subsystem of Path2Models BMID000000141555, a genome-scale metabolic model of Staphylococcus aureus (strain MRSA252). It holds 76 reactions and 57 genes.
The model assigns no subsystems; reactions are grouped by the KEGG pathway of their KEGG reaction, so a group may be only a fragment of its pathway. Arrows are two-way because the pipeline did not curate directions.

1. ATP:pyruvate 2-O-phosphotransferase (MNXR4545_i), EC 2.7.1.40
   pyruvate + ATP <-> H(+) + ADP + phosphoenolpyruvate  (intracellular)
   Genes: SAR1776 or SAR1478

2. GTP:pyruvate 2-O-phosphotransferase (MNXR59149_i), EC 2.7.1.40
   H(+) + pyruvate + GTP <-> H(+) + GDP(2-) + phosphoenolpyruvate  (intracellular)
   Genes: SAR1776 or SAR1478

3. 2'-Deoxyguanosine 5'-diphosphate:oxidized-thioredoxin 2'-oxidoreductase (MNXR55888_i), EC 1.17.4.1
   thioredoxin + GDP(2-) <-> thioredoxin disulfide + H2O + dGDP  (intracellular)
   Genes: SAR0785 or SAR0786

4. ATP:dGMP phosphotransferase (MNXR55214_i), EC 2.7.4.12, 2.7.4.8
   dGDP + ADP <-> ATP + dGMP(2-)  (intracellular)
   Genes: SAR1185

5. ATP:deoxyguanosine 5'-phosphotransferase (MNXR1527_i), EC 2.7.1.113, 2.7.1.74
   H(+) + dGMP(2-) + ADP <-> ATP + 2'-deoxyguanosine  (intracellular)
   Genes: SAR0562 or SAR0561

6. Deoxyguanosine:orthophosphate ribosyltransferase (MNXR4525_i), EC 2.4.2.1, 2.4.2.4
   guanine + 2-deoxy-alpha-D-ribose 1-phosphate(2-) <-> 2'-deoxyguanosine + phosphate  (intracellular)
   Genes: SAR0138 or SAR2226

7. 2'-Deoxyguanosine 5'-monophosphate phosphohydrolase (MNXR3881_i), EC 3.1.3.2, 3.1.3.31, 3.1.3.5, 3.1.3.6, 3.6.1.11
   H2O + dGMP(2-) <-> 2'-deoxyguanosine + phosphate  (intracellular)
   Genes: SAR0561

8. 2'-Deoxyguanosine 5'-triphosphate diphosphohydrolase (MNXR3894_i), EC 3.5.4.25, 3.6.1.-, 3.6.1.19, 3.6.1.23, 3.6.1.55, 3.6.1.56
   H2O + dGTP(3-) <-> H(+) + diphosphate(3-) + dGMP(2-)  (intracellular)
   Genes: SAR1124

9. 5-phosphoribosylamine:diphosphate phospho-alpha-D-ribosyltransferase (glutamate-amidating) (MNXR55597_i), EC 2.4.2.14
   H2O + L-glutamine zwitterion + 5-phosphoribosyl diphosphate <-> diphosphate(3-) + 5-phosphonato-D-ribosylaminium(1-) + L-glutamate  (intracellular)
   Genes: SAR1044

10. Xanthosine-5'-phosphate:L-glutamine amido-ligase (AMP-forming) (MNXR32727_i), EC 6.3.4.1, 6.3.5.2
   H2O + 5'-xanthylate(2-) + ATP + L-glutamine zwitterion <-> 2 H(+) + diphosphate(3-) + GMP(3-) + AMP + L-glutamate  (intracellular)
   Genes: SAR0409

11. 5'-Phosphoribosylformylglycinamide:L-glutamine amido-ligase (ADP-forming) (MNXR55855_i), EC 6.3.5.3
   H2O + ATP + L-glutamine zwitterion + N(2)-formyl-N(1)-(5-phospho-D-ribosyl)glycinamide(2-) <-> H(+) + 2-(Formamido)-N1-(5-prime-phosphoribosyl)acetamidine + ADP + L-glutamate + phosphate  (intracellular)
   Genes: SAR1042 or SAR1043

12. 2-(Formamido)-N1-(5-phosphoribosyl)acetamidine cyclo-ligase (ADP-forming) (MNXR55853_i), EC 6.3.3.1
   H(+) + ATP + 2-(Formamido)-N1-(5-prime-phosphoribosyl)acetamidine <-> H(+) + 5-amino-1-(5-phosphonato-D-ribosyl)imidazol-3-ium + ADP + phosphate  (intracellular)
   Genes: SAR1045

13. 5-amino-1-(5-phospho-D-ribosyl)imidazole:carbon-dioxide ligase (ADP-forming) (MNXR590_i), EC 6.3.4.18
   2 H(+) + 5-carboxylatoamino-1-(5-O-phosphonato-D-ribosyl)imidazole(3-) + ADP + phosphate <-> ATP + 5-amino-1-(5-phosphonato-D-ribosyl)imidazol-3-ium + bicarbonate  (intracellular)
   Genes: SAR1039

14. inosine-5'-phosphate:NADP+ oxidoreductase (aminating) (MNXR2787_i), EC 1.6.6.8, 1.7.1.7
   2 H(+) + GMP(3-) + NADPH <-> IMP(2-) + NH4(+) + NADP(+)  (intracellular)
   Genes: SAR1347

15. IMP:L-aspartate ligase (GDP-forming) (MNXR54990_i), EC 6.3.4.4
   H(+) + IMP(2-) + L-aspartate(1-) + GTP <-> 2 H(+) + GDP(2-) + N(6)-(1,2-dicarboxylatoethyl)-AMP(4-) + phosphate  (intracellular)
   Genes: SAR0017

16. N6-(1,2-dicarboxyethyl)AMP AMP-lyase (fumarate-forming) (MNXR514_i), EC 4.3.2.2
   AMP + fumarate(2-) <-> N(6)-(1,2-dicarboxylatoethyl)-AMP(4-)  (intracellular)
   Genes: SAR2000

17. ATP:GMP phosphotransferase (MNXR55568_i), EC 2.7.4.8
   H(+) + GMP(3-) + ATP <-> GDP(2-) + ADP  (intracellular)
   Genes: SAR1185

18. polyribonucleotide:phosphate guanylyltransferase (MNXR59154_i), EC 2.7.7.8
   A 3'-phosphopolynucleotide + phosphate <-> GDP(2-) + A 3'-phosphopolynucleotide  (intracellular)
   Genes: SAR1250

19. polyribonucleotide:phosphate adenylyltransferase (MNXR59152_i), EC 2.7.7.8
   A 3'-phosphopolynucleotide + phosphate <-> A 3'-phosphopolynucleotide + ADP  (intracellular)
   Genes: SAR1250

20. ATP:polynucleotide adenylyltransferase (MNXR59150_i), EC 2.7.7.19, 2.7.7.48, 2.7.7.6
   ATP + A 3'-phosphopolynucleotide <-> diphosphate(3-) + A 3'-phosphopolynucleotide  (intracellular)
   Genes: SAR0547 or SAR0548 or SAR1186 or SAR2216 or SAR2309

21. GTP:RNA guanylyltransferase (DNA-directed) (MNXR59156_i), EC 2.7.7.48, 2.7.7.6
   A 3'-phosphopolynucleotide + GTP <-> diphosphate(3-) + A 3'-phosphopolynucleotide  (intracellular)
   Genes: SAR0547 or SAR0548 or SAR1186 or SAR2216 or SAR2309

22. Deoxyadenosine 5'-triphosphate:DNA deoxynucleotidyltransferase (DNA-directed) (MNXR14582_i), EC 2.7.7.7
   diphosphate(3-) + DNA <-> dATP + DNA  (intracellular)
   Genes: SAR0002 or SAR0477 or SAR0485 or SAR1240 or SAR1664 or SAR1769 or SAR1781 or SAR1985

23. 2'-Deoxyadenosine 5'-triphosphate:oxydized-thioredoxin 2'-oxidoreductase (MNXR4645_i), EC 1.17.4.2
   thioredoxin + ATP <-> thioredoxin disulfide + H2O + dATP  (intracellular)
   Genes: SAR2695

24. ATP:dADP phosphotransferase (MNXR55765_i), EC 2.7.4.6
   ATP + dADP <-> dATP + ADP  (intracellular)
   Genes: SAR1478 or SAR1776

25. dATP:pyruvate 2-O-phosphotransferase (MNXR59224_i), EC 2.7.1.40
   pyruvate + dATP <-> H(+) + dADP + phosphoenolpyruvate  (intracellular)
   Genes: SAR1776 or SAR1478

26. 2'-Deoxyadenosine 5'-diphosphate:oxidized-thioredoxin 2'-oxidoreductase (MNXR55886_i), EC 1.17.4.1
   thioredoxin + ADP <-> thioredoxin disulfide + H2O + dADP  (intracellular)
   Genes: SAR0785 or SAR0786

27. ATP:dAMP phosphotransferase (MNXR55198_i), EC 2.7.4.11, 2.7.4.3
   dADP + ADP <-> ATP + dAMP  (intracellular)
   Genes: SAR2314

28. ATP:deoxyadenosine 5'-phosphotransferase (MNXR1405_i), EC 2.7.1.74, 2.7.1.76
   H(+) + dAMP + ADP <-> ATP + 2'-deoxyadenosine  (intracellular)
   Genes: SAR0561

29. Deoxyadenosine:orthophosphate ribosyltransferase (MNXR4523_i), EC 2.4.2.1, 2.4.2.4
   adenine + 2-deoxy-alpha-D-ribose 1-phosphate(2-) <-> 2'-deoxyadenosine + phosphate  (intracellular)
   Genes: SAR0138 or SAR2226

30. 2'-Deoxyadenosine 5'-monophosphate phosphohydrolase (MNXR3879_i), EC 3.1.3.5
   H2O + dAMP <-> 2'-deoxyadenosine + phosphate  (intracellular)
   Genes: SAR0561

31. 2'-Deoxyguanosine 5'-triphosphate:oxydized-thioredoxin 2'-oxidoreductase (MNXR4647_i), EC 1.17.4.2
   thioredoxin + GTP <-> thioredoxin disulfide + H2O + dGTP(3-)  (intracellular)
   Genes: SAR2695

32. ATP:dGDP phosphotransferase (MNXR55762_i), EC 2.7.4.6
   H(+) + ATP + dGDP <-> dGTP(3-) + ADP  (intracellular)
   Genes: SAR1478 or SAR1776

33. Deoxyguanosine 5'-triphosphate:DNA deoxynucleotidyltransferase (DNA-directed) (MNXR14583_i), EC 2.7.7.7
   diphosphate(3-) + DNA <-> dGTP(3-) + DNA  (intracellular)
   Genes: SAR0002 or SAR0477 or SAR0485 or SAR1240 or SAR1664 or SAR1769 or SAR1781 or SAR1985

34. dGTP:pyruvate 2-O-phosphotransferase (MNXR59293_i), EC 2.7.1.40
   pyruvate + dGTP(3-) <-> H(+) + dGDP + phosphoenolpyruvate  (intracellular)
   Genes: SAR1776 or SAR1478

35. AMP:diphosphate phospho-D-ribosyltransferase (MNXR54984_i), EC 2.4.2.7, 2.4.2.8
   adenine + 5-phosphoribosyl diphosphate <-> diphosphate(3-) + AMP  (intracellular)
   Genes: SAR1715

36. Xanthosine-5'-phosphate:ammonia ligase (AMP-forming) (MNXR2788_i), EC 6.3.4.1, 6.3.5.2
   2 H(+) + diphosphate(3-) + GMP(3-) + AMP <-> NH4(+) + 5'-xanthylate(2-) + ATP  (intracellular)
   Genes: SAR0409

37. Urea amidohydrolase (MNXR5297_i), EC 3.5.1.5
   2 H(+) + urea + H2O <-> CO(2) + 2 NH4(+)  (intracellular)
   Genes: SAR2372 or SAR2373 or SAR2374

38. ATP:carbamate phosphotransferase (MNXR1064_i), EC 2.7.2.2
   2 H(+) + carbamoyl phosphate(2-) + ADP <-> CO(2) + NH4(+) + ATP  (intracellular)
   Genes: SAR1143 or SAR2711

39. IMP:NAD+ oxidoreductase (MNXR3100_i), EC 1.1.1.205
   H(+) + NADH(2-) + 5'-xanthylate(2-) <-> IMP(2-) + H2O + NAD(+)  (intracellular)
   Genes: SAR0408

40. IMP:diphosphate phospho-D-ribosyltransferase (MNXR55640_i), EC 2.4.2.8
   hypoxanthine + 5-phosphoribosyl diphosphate <-> diphosphate(3-) + IMP(2-)  (intracellular)
   Genes: SAR0511

41. Inosine 5'-triphosphate pyrophosphohydrolase (MNXR3904_i), EC 3.6.1.-, 3.6.1.19, 3.6.1.8
   H2O + ITP(3-) <-> H(+) + diphosphate(3-) + IMP(2-)  (intracellular)
   Genes: SAR1124

42. IMP 1,2-hydrolase (decyclizing) (MNXR3099_i), EC 2.1.2.3, 3.5.4.10
   IMP(2-) + H2O <-> 5-formamido-1-(5-phospho-D-ribosyl)imidazole-4-carboxamide(2-)  (intracellular)
   Genes: SAR1047

43. 10-Formyltetrahydrofolate:5'-phosphoribosyl-5-amino-4-imidazolecarboxamide formyltransferase (MNXR588_i), EC 2.1.2.3
   10-formyltetrahydrofolate(2-) + 5-amino-1-(5-phospho-D-ribosyl)imidazole-4-carboxamide(2-) <-> 5-formamido-1-(5-phospho-D-ribosyl)imidazole-4-carboxamide(2-) + (6S)-5,6,7,8-tetrahydrofolate  (intracellular)
   Genes: SAR1047 or SAR1046 or SAR1810

44. 5-formaminoimidazole-4-carboxamide-1-beta-D-ribofuranosyl 5'-monophosphate synthetase (MNXR589_i), EC 6.3.4.-
   ATP + 5-amino-1-(5-phospho-D-ribosyl)imidazole-4-carboxamide(2-) + formate <-> 5-formamido-1-(5-phospho-D-ribosyl)imidazole-4-carboxamide(2-) + ADP + phosphate  (intracellular)
   Genes: SAR1047

45. 10-Formyltetrahydrofolate:5'-phosphoribosylglycinamide formyltransferase (MNXR2551_i), EC 2.1.2.2
   H(+) + N(2)-formyl-N(1)-(5-phospho-D-ribosyl)glycinamide(2-) + (6S)-5,6,7,8-tetrahydrofolate <-> 10-formyltetrahydrofolate(2-) + N(1)-(5-phospho-D-ribosyl)glycinamide(1-)  (intracellular)
   Genes: SAR1046 or SAR1047 or SAR1810

46. 5-Phospho-D-ribosylamine:glycine ligase (ADP-forming) (MNXR4421_i), EC 6.3.4.13
   H(+) + N(1)-(5-phospho-D-ribosyl)glycinamide(1-) + ADP + phosphate <-> glycine + ATP + 5-phosphonato-D-ribosylaminium(1-)  (intracellular)
   Genes: SAR1048

47. 5'-Inosinate phosphoribohydrolase (MNXR56494_i), EC 3.2.2.12
   hypoxanthine + D-ribose 5-phosphate <-> IMP(2-) + H2O  (intracellular)
   Genes: SAR0511

48. XMP:pyrophosphate phosphoribosyltransferase (MNXR56050_i), EC 2.4.2.22, 2.4.2.8
   9H-xanthine + 5-phosphoribosyl diphosphate <-> diphosphate(3-) + 5'-xanthylate(2-)  (intracellular)
   Genes: SAR0511 or SAR0406

49. GMP:diphosphate 5-phospho-alpha-D-ribosyltransferase (MNXR55611_i), EC 2.4.2.22, 2.4.2.7, 2.4.2.8
   guanine + 5-phosphoribosyl diphosphate <-> diphosphate(3-) + GMP(3-)  (intracellular)
   Genes: SAR0511 or SAR0406 or SAR1715

50. GTP diphosphohydrolase (diphosphate-forming) (MNXR3897_i), EC 3.5.4.25, 3.6.1.19, 3.6.1.55, 3.6.1.8, 3.6.1.9
   H2O + GTP <-> H(+) + diphosphate(3-) + GMP(3-)  (intracellular)
   Genes: SAR1124

51. XTP pyrophosphohydrolase (MNXR3896_i), EC 3.6.1.-, 3.6.1.19
   H(+) + diphosphate(3-) + 5'-xanthylate(2-) <-> XTP(3-) + H2O  (intracellular)
   Genes: SAR1124

52. 2'-Deoxyinosine-5'-triphosphate pyrophosphohydrolase (MNXR55792_i), EC 3.6.1.-, 3.6.1.19
   dITP + H2O <-> H(+) + diphosphate(3-) + dIMP  (intracellular)
   Genes: SAR1124

53. 1-(5'-Phosphoribosyl)-5-amino-4-imidazolecarboxamide:pyrophosphate phosphoribosyltransferase (MNXR54985_i), EC 2.4.2.7
   5-phosphoribosyl diphosphate + 5-amino-4-imidazolecarboxyamide <-> diphosphate(3-) + 5-amino-1-(5-phospho-D-ribosyl)imidazole-4-carboxamide(2-)  (intracellular)
   Genes: SAR1715

54. 1-(5'-Phosphoribosyl)-5-amino-4-(N-succinocarboxamide)-imidazole AMP-lyase (MNXR515_i), EC 4.3.2.2
   (2S)-2-[5-amino-1-(5-O-phosphonato-beta-D-ribosyl)imidazole-4-carboxamido]succinate <-> 5-amino-1-(5-phospho-D-ribosyl)imidazole-4-carboxamide(2-) + fumarate(2-)  (intracellular)
   Genes: SAR2000

55. ATP:GDP phosphotransferase (MNXR55757_i), EC 2.7.4.6, 2.7.4.8
   H(+) + GTP + ADP <-> ATP + GDP(2-)  (intracellular)
   Genes: SAR1478 or SAR1776

56. ATP:D-ribose-5-phosphate diphosphotransferase (MNXR55861_i), EC 2.7.6.1
   H(+) + AMP + 5-phosphoribosyl diphosphate <-> ATP + D-ribose 5-phosphate  (intracellular)
   Genes: SAR0501

57. D-Ribose 1,5-phosphomutase (MNXR55844_i), EC 5.4.2.2, 5.4.2.7
   alpha-D-ribose 1-phosphate(2-) <-> D-ribose 5-phosphate  (intracellular)
   Genes: SAR0141 or SAR2576

58. ADP-ribose ribophosphohydrolase (MNXR54983_i), EC 3.6.1.-, 3.6.1.13, 3.6.1.21, 3.6.1.53
   H2O + ADP-D-ribose <-> 2 H(+) + AMP + D-ribose 5-phosphate  (intracellular)
   Genes: SAR1575

59. 1-(5-Phosphoribosyl)-5-amino-4-carboxyimidazole:L-aspartate ligase (ADP-forming) (MNXR4425_i), EC 6.3.2.6
   H(+) + (2S)-2-[5-amino-1-(5-O-phosphonato-beta-D-ribosyl)imidazole-4-carboxamido]succinate + ADP + phosphate <-> ATP + L-aspartate(1-) + 5-amino-1-(5-phosphonato-D-ribosyl)imidazole-4-carboxylate  (intracellular)
   Genes: SAR1040

60. 5-carboxyamino-1-(5-phospho-D-ribosyl)imidazole carboxymutase (MNXR591_i), EC 5.4.99.18
   5-amino-1-(5-phosphonato-D-ribosyl)imidazole-4-carboxylate <-> 5-carboxylatoamino-1-(5-O-phosphonato-D-ribosyl)imidazole(3-)  (intracellular)
   Genes: SAR1038

61. ATP:ADP phosphatransferase (MNXR883_i), EC 2.4.2.12, 2.7.4.6, 3.6.4.10
   ATP + ADP <-> ATP + ADP  (intracellular)
   Genes: SAR1478 or SAR1776

62. ATP:AMP phosphotransferase (MNXR479_i), EC 2.7.4.3
   AMP + ATP <-> 2 ADP  (intracellular)
   Genes: SAR2314

63. ATP:IDP phosphotransferase (MNXR55766_i), EC 2.7.4.6
   H(+) + ATP + IDP <-> ITP(3-) + ADP  (intracellular)
   Genes: SAR1478

64. ATP:GTP 3'-diphosphotransferase (MNXR55610_i), EC 2.7.6.5
   H(+) + AMP + guanosine 3'-diphosphate 5'-triphosphate <-> ATP + GTP  (intracellular)
   Genes: SAR0973 or SAR1714

65. ATP:dIDP phosphotransferase (MNXR55758_i), EC 2.7.4.6
   dIDP + ATP <-> dITP + ADP  (intracellular)
   Genes: SAR1478

66. ATP:adenosine 5'-phosphotransferase (MNXR486_i), EC 2.7.1.20, 2.7.1.74
   H(+) + AMP + ADP <-> adenosine + ATP  (intracellular)
   Genes: SAR0561

67. Adenosine ribohydrolase (MNXR56080_i), EC 3.2.2.1, 3.2.2.7, 3.2.2.8
   H2O + adenosine <-> adenine + beta-D-ribose  (intracellular)
   Genes: SAR2367 or SAR0138 or SAR2226

68. Inosine ribohydrolase (MNXR56144_i), EC 3.2.2.1, 3.2.2.2, 3.2.2.8
   H2O + inosine <-> hypoxanthine + beta-D-ribose  (intracellular)
   Genes: SAR2367

69. Guanosine ribohydrolase (MNXR56161_i), EC 3.2.2.1, 3.2.2.2, 3.2.2.8
   H2O + guanosine <-> guanine + beta-D-ribose  (intracellular)
   Genes: SAR2367

70. Xanthosine ribohydrolase (MNXR56361_i), EC 3.2.2.1
   H2O + xanthosine <-> 9H-xanthine + beta-D-ribose  (intracellular)
   Genes: SAR2367

71. Xanthosine:orthophosphate ribosyltransferase (MNXR4528_i), EC 2.4.2.-, 2.4.2.1
   9H-xanthine + alpha-D-ribose 1-phosphate(2-) <-> xanthosine + phosphate  (intracellular)
   Genes: SAR0138 or SAR2226

72. guanosine:phosphate alpha-D-ribosyltransferase (MNXR4524_i), EC 2.4.2.1, 2.4.2.15
   guanine + alpha-D-ribose 1-phosphate(2-) <-> guanosine + phosphate  (intracellular)
   Genes: SAR0138 or SAR2226

73. Deoxyinosine:orthophosphate ribosyltransferase (MNXR4527_i), EC 2.4.2.1, 2.4.2.4
   hypoxanthine + 2-deoxy-alpha-D-ribose 1-phosphate(2-) <-> phosphate + 2'-deoxyinosine  (intracellular)
   Genes: SAR0138 or SAR2226

74. inosine:phosphate alpha-D-ribosyltransferase (MNXR4526_i), EC 2.4.2.1, 2.4.2.15, 2.4.2.44
   hypoxanthine + alpha-D-ribose 1-phosphate(2-) <-> inosine + phosphate  (intracellular)
   Genes: SAR0138 or SAR2226

75. Adenosine:phosphate alpha-D-ribosyltransferase (MNXR4522_i), EC 2.4.2.1, 2.4.2.28
   adenosine + phosphate <-> adenine + alpha-D-ribose 1-phosphate(2-)  (intracellular)
   Genes: SAR0138 or SAR2226 or SAR2367

76. Adenosine 5'-monophosphate phosphohydrolase (MNXR3880_i), EC 3.1.3.1, 3.1.3.2, 3.1.3.31, 3.1.3.5, 3.1.3.6, 3.6.1.11, 3.6.1.5, 3.6.1.9
   adenosine + phosphate <-> AMP + H2O  (intracellular)
   Genes: SAR0561

Genes: SAR1776, SAR1478, SAR0501, SAR0141, SAR2576, SAR0785, SAR0786, SAR1044, SAR1048, SAR1046, SAR1047, SAR1810, SAR1045, SAR2000, SAR1040, SAR1250, SAR0547, SAR0548, SAR1186, SAR2216, SAR2309, SAR2695, SAR0002, SAR0477, SAR0485, SAR1240, SAR1664, SAR1769, SAR1781, SAR1985, SAR2314, SAR0017, SAR1715, SAR0138, SAR2226, SAR2367, SAR1347, SAR0408, SAR0409, SAR0511, SAR0406, SAR1185, SAR2372, SAR2373, SAR2374, SAR0973, SAR1714, SAR1042, SAR1043, SAR1124, SAR0562, SAR0561, SAR1575, SAR1143, SAR2711, SAR1039, SAR1038